inositol diphosphates biosynthesis in an organism or community that the file does not name
Subsystem of Soybean_GSMM (LucianaMartins26/DielModels), a genome-scale metabolic model of an organism or community that the file does not name. It holds 7 reactions and 5 genes.
The model file names no subsystems; reactions are grouped by the subsystem or pathway that their identifiers have in BiGG, VMH, KEGG or MetaCyc, so a group may be only a fragment of its pathway.

reaction | equation | compartment | EC | gene rule | PMID
2.7.1.152-RXN_c: 5-diphosphoinositol-1,2,3,4,6-pentakisphosphate synthase | ATP + 1D-myo-inositol 1,2,3,4,5,6-hexakisphosphate + H+ → 1D-myoinositol 5-diphosphate 1,2,3,4,6-pentakisphosphate + ADP | cytosol | - | GN7V-57792 or GN7V-63251 or GN7V-58900 or GN7V-41639 or GN7V-65051 | -
2.7.4.24-RXN_c: ATP:1D-myo-inositol-5-diphosphate-pentakisphosphate phosphotransferase | 1D-myoinositol 5-diphosphate 1,2,3,4,6-pentakisphosphate + ATP → ADP + 1D-myo-inositol 1,5-bis(diphosphate) 2,3,4,6-tetrakisphosphate | cytosol | - | GN7V-57792 or GN7V-63251 or GN7V-58900 or GN7V-41639 or GN7V-65051 | -
RXN-10979_c: RXN-10979 | 1D-myoinositol 5-diphosphate 1,2,3,4,6-pentakisphosphate + ATP → ADP + 3,5-bisdiphosphoinositol-1D-myo-inositol 2,3,4,6-tetrakisphosphate | cytosol | - | - | -
RXN-10971_c: RXN-10971 | ATP + 1D-myo-inositol 1,2,3,4,5,6-hexakisphosphate + H+ → ADP + 1D-myo-inositol 3-diphosphate 1,2,4,5,6-pentakisphosphate | cytosol | - | - | -
RXN-10973_c: RXN-10973 | ATP + 1D-myo-inositol 3-diphosphate 1,2,4,5,6-pentakisphosphate → ADP + 3,5-bisdiphosphoinositol-1D-myo-inositol 2,3,4,6-tetrakisphosphate | cytosol | - | - | -
RXN-10972_c: ATP:1D-myo-inositol-hexakisphosphate phosphotransferase | ATP + 1D-myo-inositol 1,2,3,4,5,6-hexakisphosphate + H+ → ADP + 1D-myo-inositol 1-diphosphate 2,3,4,5,6-pentakisphosphate | cytosol | - | GN7V-57792 or GN7V-63251 or GN7V-58900 or GN7V-41639 or GN7V-65051 | -
RXN-10974_c: ATP:1D-myo-inositol 1-diphosphate 2,3,4,5,6-pentakisphosphate 5-phosphotransferase | ATP + 1D-myo-inositol 1-diphosphate 2,3,4,5,6-pentakisphosphate → ADP + 1D-myo-inositol 1,5-bis(diphosphate) 2,3,4,6-tetrakisphosphate | cytosol | - | GN7V-57792 or GN7V-63251 or GN7V-58900 or GN7V-41639 or GN7V-65051 | -